One subsystem of Akkermansia (TobyL98/RP2_gutFBA), a genome-scale metabolic model of Akkermansia muciniphila ATCC BAA-835: 11 reactions and 10 genes.

1. adenylsuccinate lyase, EC 4.3.2.2
   N6-(1,2-Dicarboxyethyl)-AMP <-> AMP + Fumarate  (cytosol)
   Genes: 349741.23.peg.2302

2. adenylosuccinate lyase, EC 4.3.2.2
   (S)-2-[5-Amino-1-(5-phospho-D-ribosyl)imidazole-4-carboxamido]succinate <-> Fumarate + 5-Amino-1-(5-Phospho-D-ribosyl)imidazole-4-carboxamide  (cytosol)
   Genes: 349741.23.peg.2302

3. phosphoribosylaminoimidazolecarboxamide formyltransferase, EC 2.1.2.3
   5-Amino-1-(5-Phospho-D-ribosyl)imidazole-4-carboxamide + 10-Formyltetrahydrofolate <-> 5-Formamido-1-(5-phospho-D-ribosyl)imidazole-4-carboxamide + 5,6,7,8-Tetrahydrofolate  (cytosol)
   Genes: 349741.23.peg.1422

4. IMP cyclohydrolase, EC 2.1.2.3, 3.5.4.10
   H2O + IMP <-> 5-Formamido-1-(5-phospho-D-ribosyl)imidazole-4-carboxamide  (cytosol)
   Genes: 349741.23.peg.1422

5. glutamine phosphoribosyldiphosphate amidotransferase, EC 2.4.2.14
   H2O + L-glutamine + 5-Phospho-alpha-D-ribose 1-diphosphate -> L-glutamate(1-) + Diphosphate + 5-Phospho-beta-D-ribosylamine  (cytosol)
   Genes: 349741.23.peg.532

6. phosphoribosylglycinamide synthetase
   ATP + Glycine + 5-Phospho-beta-D-ribosylamine -> H+ + phosphate + ADP + N1-(5-Phospho-D-ribosyl)glycinamide  (cytosol)
   Genes: 349741.23.peg.2210

7. phosphoribosylglycinamide formyltransferase, irreversible
   10-Formyltetrahydrofolate + N1-(5-Phospho-D-ribosyl)glycinamide -> H+ + 5,6,7,8-Tetrahydrofolate + N2-Formyl-N1-(5-phospho-D-ribosyl)glycinamide  (cytosol)
   Genes: 349741.23.peg.1514

8. phosphoribosylformylglycinamidine synthase, EC 6.3.5.3
   H2O + ATP + L-glutamine + N2-Formyl-N1-(5-phospho-D-ribosyl)glycinamide -> H+ + L-glutamate(1-) + phosphate + ADP + 2-(Formamido)-N1-(5-phospho-D-ribosyl)acetamidine  (cytosol)
   Genes: 349741.23.peg.617 or 349741.23.peg.618

9. phosphoribosylaminoimidazole synthase, EC 6.3.3.1
   ATP + 2-(Formamido)-N1-(5-phospho-D-ribosyl)acetamidine -> 2 H+ + phosphate + 5-amino-1-(5-phospho-D-ribosyl)imidazole + ADP  (cytosol)
   Genes: 349741.23.peg.531

10. Phosphoribosylaminoimidazole carboxylase
   5-amino-1-(5-phospho-D-ribosyl)imidazole + ATP + Bicarbonate -> H+ + phosphate + 5-amino-1-(5-phospho-D-ribosyl)imidazole-4-carboxylate + ADP  (cytosol)
   Genes: 349741.23.peg.141

11. phosphoribosylaminoimidazolesuccinocarboxamide synthase, EC 6.3.2.6
   5-amino-1-(5-phospho-D-ribosyl)imidazole-4-carboxylate + ATP + L-aspartate(1-) -> H+ + phosphate + ADP + (S)-2-[5-Amino-1-(5-phospho-D-ribosyl)imidazole-4-carboxamido]succinate  (cytosol)
   Genes: 349741.23.peg.615

Genes: 349741.23.peg.2302, 349741.23.peg.1422, 349741.23.peg.141, 349741.23.peg.1514, 349741.23.peg.532, 349741.23.peg.2210, 349741.23.peg.531, 349741.23.peg.615, 349741.23.peg.617, 349741.23.peg.618

Subsystem: Purine synthesis